One subsystem of SRR9222461.asm1 (Gibbons-Lab/2021_microbiome_course_data), a genome-scale metabolic model of an organism or community that the file does not name: 3 reactions and 2 genes.
The model file names no subsystems; reactions are grouped by the subsystem or pathway that their identifiers have in BiGG, VMH, KEGG or MetaCyc, so a group may be only a fragment of its pathway.

reaction | equation | compartment | EC | gene rule | PMID
4 amino 5 hydroxymethyl 2 methylpyrimidine synthetase | 5-amino-1-(5-phospho-D-ribosyl)imidazole + 2 H+ => 4-Amino-5-hydroxymethyl-2-methylpyrimidine + Glycolaldehyde + Phosphate | cytosol | - | k141_80_97 | -
Thiamin phosphatase | H2O + Thiamin monophosphate => Phosphate + Thiamin | cytosol | 3.1.3.2 | - | -
Thiaminase | H2O + Thiamin => 4-Amino-5-hydroxymethyl-2-methylpyrimidine + 4-Methyl-5-(2-hydroxyethyl)-thiazole + H+ | cytosol | 3.5.99.2 | k141_148_101 | -

Subsystem: Thiamine metabolism